AGORA 1.03 Streptococcus infantarius subsp. infantarius ATCC BAA-102: Peptide metabolism
Organism: Streptococcus infantarius subsp. infantarius ATCC BAA-102
18 reactions and 2 genes.

1. Hydrolysis of L-alanyl-L-aspartate (ALAASP1c)
   L-alanyl-L-aspartate + Water <-> L-alanine + L-aspartate(1-)  (cytosol)
   Genes: 471872.6.peg.1216 or 471872.6.peg.915

2. Hydrolysis of L-alanyl-L-glutamine (ALAGLN1c)
   L-alanyl-L-glutamine + Water <-> L-alanine + L-glutamine  (cytosol)
   Genes: 471872.6.peg.1216 or 471872.6.peg.915

3. Hydrolysis of L-alanyl-L-glutamate (ALAGLU1c)
   L-alanyl-L-glutamate + Water <-> L-alanine + L-glutamate(1-)  (cytosol)
   Genes: 471872.6.peg.1216 or 471872.6.peg.915

4. Hydrolysis of L-alanylglycine (ALAGLY1c)
   L-alanylglycine + Water <-> L-alanine + Glycine  (cytosol)
   Genes: 471872.6.peg.1216 or 471872.6.peg.915

5. Hydrolysis of L-alanyl-L-histidine (ALAHIS1c)
   L-alanyl-L-histidine + Water <-> L-alanine + L-histidine  (cytosol)
   Genes: 471872.6.peg.1216 or 471872.6.peg.915

6. Hydrolysis of L-alanyl-L-leucine (ALALEU1c)
   L-alanyl-L-leucine + Water <-> L-alanine + L-leucine  (cytosol)
   Genes: 471872.6.peg.1216 or 471872.6.peg.915

7. Hydrolysis of L-alanyl-L-threonine (ALATHR1c)
   L-alanyl-L-threonine + Water <-> L-alanine + L-threonine  (cytosol)
   Genes: 471872.6.peg.1216 or 471872.6.peg.915

8. Hydrolysis of L-methionyl-L-alanine (METALA1c)
   Water + L-methionyl-L-alanine <-> L-alanine + L-methionine  (cytosol)
   Genes: 471872.6.peg.1216 or 471872.6.peg.915

9. Hydrolysis of Glycyl-L-methionine (GLYMET1c)
   Glycyl-L-methionine + Water <-> Glycine + L-methionine  (cytosol)
   Genes: 471872.6.peg.1216 or 471872.6.peg.915

10. Hydrolysis of Glycyl-L-asparagine (GLYASN1c)
   Glycyl-L-asparagine + Water <-> L-asparagine + Glycine  (cytosol)
   Genes: 471872.6.peg.1216 or 471872.6.peg.915

11. Hydrolysis of Glycyl-L-aspartate (GLYASP1c)
   Glycyl-L-aspartate + Water <-> L-aspartate(1-) + Glycine  (cytosol)
   Genes: 471872.6.peg.1216 or 471872.6.peg.915

12. Hydrolysis of Glycyl-L-glutamine (GLYGLN1c)
   Glycyl-L-glutamine + Water <-> L-glutamine + Glycine  (cytosol)
   Genes: 471872.6.peg.1216 or 471872.6.peg.915

13. Hydrolysis of Glycyl-L-glutamate (GLYGLU1c)
   Glycyl-L-glutamate + Water <-> L-glutamate(1-) + Glycine  (cytosol)
   Genes: 471872.6.peg.1216 or 471872.6.peg.915

14. Hydrolysis of Glycylleucine (GLYLEUHYDROc), EC 3.4.11.2
   Glycylleucine + Water <-> Glycine + L-leucine  (cytosol)
   Genes: 471872.6.peg.1216 or 471872.6.peg.915

15. Hydrolysis of Glycylphenylalanine (GLYPHEHYc), EC 3.4.11.2, 3.4.13
   Glycylphenylalanine + Water <-> Glycine + L-phenylalanine  (cytosol)
   Genes: 471872.6.peg.1216 or 471872.6.peg.915

16. Hydrolysis of Prolylglycine (GLYPROPRO1c), EC 3.4.13.18
   Glycylproline + Water <-> Glycine + L-proline  (cytosol)
   Genes: 471872.6.peg.1216 or 471872.6.peg.915

17. Hydrolysis of Glycyl-L-tyrosine (GLYTYR1c)
   Glycyl-L-tyrosine + Water <-> Glycine + L-tyrosine  (cytosol)
   Genes: 471872.6.peg.1216 or 471872.6.peg.915

18. Gly-Cys aminopeptidase (AMPTASEGC)
   Gly-Cys + Water -> L-cysteine + Glycine  (cytosol)
   Genes: 471872.6.peg.1216 or 471872.6.peg.915